Polyketide sugar unit biosynthesis in Streptococcus pneumoniae (strain ATCC BAA-255 / R6)
Subsystem of Path2Models BMID000000140307, a genome-scale metabolic model of Streptococcus pneumoniae (strain ATCC BAA-255 / R6). It holds 4 reactions and 7 genes.
The model assigns no subsystems; reactions are grouped by the KEGG pathway of their KEGG reaction, so a group may be only a fragment of its pathway. Arrows are two-way because the pipeline did not curate directions.

reaction | equation | compartment | EC | gene rule | PMID
MNXR19172_i: dTDP-6-deoxy-L-talose:NADP+ 4-oxidoreductase | H(+) + dTDP-4-dehydro-6-deoxy-L-mannose(2-) + NADPH <=> NADP(+) + dTDP-6-deoxy-beta-L-mannose | intracellular | 1.1.1.133, 1.1.1.134 | spr0323 or MetaCyc_GJC8_330_MONOMER | -
MNXR20325_i: dTDP-4-dehydro-6-deoxy-D-glucose 3,5-epimerase | dTDP-4-dehydro-6-deoxy-L-mannose(2-) <=> dTDP-4-dehydro-6-deoxy-alpha-D-glucose | intracellular | 5.1.3.13 | spr0321 or MetaCyc_GJC8_330_MONOMER | -
MNXR5009_i: dTDPglucose 4,6-hydro-lyase | H2O + dTDP-4-dehydro-6-deoxy-alpha-D-glucose <=> dTDP-alpha-D-glucose | intracellular | 4.2.1.46 | spr0322 or MetaCyc_GJC8_329_MONOMER | -
MNXR31449_i: dTTP:alpha-D-glucose-1-phosphate thymidylyltransferase | H(+) + diphosphate(3-) + dTDP-alpha-D-glucose <=> H(+) + dTTP(3-) + alpha-D-glucose 1-phosphate(2-) | intracellular | 2.7.7.24, 2.7.7.33 | spr0320 or MetaCyc_GJC8_327_MONOMER | -

Genes: spr0323, MetaCyc_GJC8_330_MONOMER, spr0321, spr0322, MetaCyc_GJC8_329_MONOMER, spr0320, MetaCyc_GJC8_327_MONOMER